One subsystem of EMBL GEMs Clostridium saccharolyticum WM1, a genome-scale metabolic model of Clostridium saccharolyticum WM1: 34 reactions and 24 genes.
The model file names no subsystems; reactions are grouped by the subsystem or pathway that their identifiers have in BiGG, VMH, KEGG or MetaCyc, so a group may be only a fragment of its pathway.

- 4-Aminobutanoate [extracellular space] + H+ [extracellular space] <=> 4-Aminobutanoate [cytosol] + H+ [cytosol]. 4 aminobutyrate reversible transport in via proton symport, encoded by WP_013272448.1.
- Acetaldehyde [extracellular space] <=> Acetaldehyde [cytosol]. Acetaldehyde reversible transport, spontaneous (no gene).
- Adenine [extracellular space] + H+ [extracellular space] => Adenine [cytosol] + H+ [cytosol]. Adenine transport in via proton symport, encoded by WP_013272948.1.
- L-Alanine [extracellular space] + H+ [extracellular space] <=> L-Alanine [cytosol] + H+ [cytosol]. L alanine reversible transport via proton symport, encoded by WP_013270991.1 or WP_013274544.1.
- L-Alanine [extracellular space] + Sodium [extracellular space] => L-Alanine [cytosol] + Sodium [cytosol]. Alanine-Sodium symporter, encoded by WP_013274544.1.
- D Arabinose [extracellular space] <=> D Arabinose [cytosol]. D arabinose reversible transport, no gene assigned.
- Benzoate [extracellular space] <=> Benzoate [cytosol]. Benzoate transport (diffusion), spontaneous (no gene).
- 1,5-Diaminopentane [cytosol] + H+ [extracellular space] + L-Lysine [extracellular space] => H+ [cytosol] + L-Lysine [cytosol] + 1,5-Diaminopentane [extracellular space]. Lysine/Cadaverine antiporter, no gene assigned.
- Choline [extracellular space] + H+ [extracellular space] <=> Choline [cytosol] + H+ [cytosol]. Choline transport via proton symport, encoded by WP_013271233.1.
- CO2 [extracellular space] <=> CO2 [cytosol]. CO2 transporter via diffusion, spontaneous (no gene).
- ATP [cytosol] + H2O [cytosol] + Deoxyribose [extracellular space] => ADP [cytosol] + H+ [cytosol] + Phosphate [cytosol] + Deoxyribose [cytosol]. Deoxyribose transport via ABC system, encoded by WP_013272569.1 and WP_013272572.1 and WP_013272580.1 and WP_013273646.1.
- D-Glyceraldehyde [extracellular space] <=> D-Glyceraldehyde [cytosol]. Glyceraldehyde facilitated diffusion, encoded by WP_013273702.1.
- Glycolate [extracellular space] + H+ [extracellular space] <=> Glycolate [cytosol] + H+ [cytosol]. Glycolate transport via proton symport, reversible, no gene assigned.
- Glycerol [cytosol] <=> Glycerol [extracellular space]. Glycerol transport via channel, encoded by WP_013273702.1.
- Glycine [extracellular space] + H+ [extracellular space] <=> Glycine [cytosol] + H+ [cytosol]. Glycine reversible transport via proton symport, encoded by WP_013274544.1.
- Guanine [extracellular space] + H+ [extracellular space] => Guanine [cytosol] + H+ [cytosol]. Guanine reversible transport via proton symport, encoded by WP_013271734.1 or WP_013272948.1 or WP_013274667.1.
- H2O [extracellular space] <=> H2O [cytosol]. H2O transport via diffusion, spontaneous (no gene).
- Hydrogen sulfide [extracellular space] <=> Hydrogen sulfide [cytosol]. H2St, spontaneous (no gene).
- H+ [extracellular space] + Hypoxanthine [extracellular space] => H+ [cytosol] + Hypoxanthine [cytosol]. Hypoxanthine reversible transport via proton symport, encoded by WP_013271734.1 or WP_013274667.1.
- H+ [extracellular space] + Potassium [extracellular space] => H+ [cytosol] + Potassium [cytosol]. Potassium reversible transport  via proton symport, encoded by WP_013272665.1 or WP_013273090.1 or (WP_013273090.1 and WP_013273091.1).
- ATP [cytosol] + H2O [cytosol] + Maltopentaose [extracellular space] => ADP [cytosol] + H+ [cytosol] + Maltopentaose [cytosol] + Phosphate [cytosol]. Maltopentaose transport via ABC system, no gene assigned.
- Sodium [cytosol] + H+ [extracellular space] => H+ [cytosol] + Sodium [extracellular space]. Sodium proton antiporter  HNA is 11, encoded by WP_013272150.1 or WP_013273569.1 or WP_013274174.1.
- Ammonium [extracellular space] <=> Ammonium [cytosol]. Ammonia reversible transport, encoded by WP_013271251.1 (can also be spontaneous).
- H2O [cytosol] + NMN [extracellular space] => H+ [cytosol] + Nicotinamide [cytosol] + Alpha-D-Ribose 5-phosphate [cytosol]. NMN transport via NMN glycohydrolase (EC 3.2.2.14), no gene assigned.
- Nitric oxide [extracellular space] <=> Nitric oxide [cytosol]. NO transport (diffusion), no gene assigned.
- O2 [extracellular space] <=> O2 [cytosol]. O2 transport  diffusion, spontaneous (no gene).
- H+ [extracellular space] + (R)-Pantothenate [extracellular space] <=> H+ [cytosol] + (R)-Pantothenate [cytosol]. Pantothenate reversible transport via proton symport, encoded by WP_013274495.1.
- H+ [extracellular space] + L-Proline [extracellular space] <=> H+ [cytosol] + L-Proline [cytosol]. L proline reversible transport via proton symport, encoded by WP_013270989.1 or WP_013274776.1.
- Sodium [extracellular space] + L-Proline [extracellular space] => Sodium [cytosol] + L-Proline [cytosol]. Na+/Proline-L symporter, encoded by WP_013274776.1.
- Ornithine [cytosol] + Putrescine [extracellular space] <=> Putrescine [cytosol] + Ornithine [extracellular space]. Putrescine/ornithine antiporter, encoded by WP_013272224.1.
- Pyridoxine [extracellular space] <=> Pyridoxine [cytosol]. Pyridoxine transport via diffusion, no gene assigned.
- Spermidine [cytosol] + H+ [extracellular space] => H+ [cytosol] + Spermidine [extracellular space]. Spermidine transport out via proton antiport, encoded by WP_049791641.1.
- H+ [extracellular space] + Succinate [extracellular space] <=> H+ [cytosol] + Succinate [cytosol]. Succinate transport via proton symport, no gene assigned.
- Urea [extracellular space] <=> Urea [cytosol]. Urea transport via facilitate diffusion, encoded by WP_013273702.1.

Genes: WP_013272448.1, WP_013272948.1, WP_013270991.1, WP_013274544.1, WP_013271233.1, WP_013272569.1, WP_013272572.1, WP_013272580.1, WP_013273646.1, WP_013273702.1, WP_013271734.1, WP_013274667.1, WP_013272665.1, WP_013273090.1, WP_013273091.1, WP_013272150.1, WP_013273569.1, WP_013274174.1, WP_013271251.1, WP_013274495.1, WP_013270989.1, WP_013274776.1, WP_013272224.1, WP_049791641.1

Subsystem: Transport, extracellular